221027.38 (emmamglass/ProbioticsAndWomensHealth): Propanoate metabolism
Organism: Treponema putidum
5 reactions and 4 genes.
The model file names no subsystems; reactions are grouped by the subsystem or pathway that their identifiers have in BiGG, VMH, KEGG or MetaCyc, so a group may be only a fragment of its pathway.
Identifiers like tpk:JO40_05235 are KEGG genes, often of other species, which seem to stand in for this genome's matching genes.

reaction | equation | compartment | EC | gene rule | PMID
ATP:propanoate adenyltransferase | Propionate + ATP => Propionyladenylate + PPi | cytosol | 6.2.1.1, 6.2.1.17 | tpk:JO40_05235 | -
Propionyladenylate:Coa Propionyltransferase | CoA + Propionyladenylate <=> AMP + H+ + Propionyl-CoA | cytosol | 6.2.1.1, 6.2.1.17 | tpk:JO40_05235 | -
PTAALT-RXN | Propionyl-CoA + Phosphate <=> Propionyl phosphate + CoA | cytosol | 2.3.1.-, 2.3.1.222, 2.3.1.8 | tpk:JO40_03290 | -
ATP:propanoate phosphotransferase | ATP + Propionate <=> ADP + Propionyl phosphate | cytosol | 2.7.2.1, 2.7.2.15 | tpk:JO40_06940 | -
2-Hydroxybutyrate:NAD+ oxidoreductase | 2-Hydroxybutyrate + NAD <=> NADH + H+ + 2-Oxobutyrate | cytosol | 1.1.1.27 | tpk:JO40_07225 | -

Genes: tpk:JO40_03290, tpk:JO40_05235, tpk:JO40_06940, tpk:JO40_07225